Path2Models BMID000000142510: Cyanoamino acid metabolism
Organism: Simiduia agarivorans (strain DSM 21679 / JCM 13881 / BCRC 17597 / SA1)
10 reactions and 6 genes.
The model assigns no subsystems; reactions are grouped by the KEGG pathway of their KEGG reaction, so a group may be only a fragment of its pathway. Arrows are two-way because the pipeline did not curate directions.

1. 5,10-Methylenetetrahydrofolate:glycine hydroxymethyltransferase (MNXR2619_i), EC 2.1.2.1
   (6R)-5,10-methylenetetrahydrofolate + H2O + glycine <-> L-serine + (6S)-5,6,7,8-tetrahydrofolate  (intracellular)
   Genes: M5M_10710 or M5M_13385

2. (5-Glutamyl)-peptide:amino-acid 5-glutamyltransferase (MNXR41383_i), EC 2.3.2.2
   H2O + gamma-Glutamyl-beta-cyanoalanine <-> H(+) + 3-cyano-L-alaninate + L-glutamate  (intracellular)
   Genes: M5M_01870

3. gamma-Glutamyl-beta-aminopropiononitrile amidohydrolase (MNXR59575_i), EC 2.3.2.2
   H2O + gamma-glutamyl-beta-aminopropiononitrile <-> β-aminopropionitrile + L-glutamate  (intracellular)
   Genes: M5M_01870

4. RXN-5341.c (MNXR22682_i), EC 3.2.1.21
   H2O + linamarin <-> beta-D-glucose + 2-hydroxy-2-methylpropanenitrile  (intracellular)
   Genes: M5M_06650 or M5M_18340

5. RXN-9674.c (MNXR23958_i), EC 3.2.1.21
   beta-D-glucose + (2R)-2-hydroxy-2-methylbutanenitrile <-> lotaustralin + H2O  (intracellular)
   Genes: M5M_06650 or M5M_18340

6. RXN-9588.c (MNXR12066_i), EC 3.2.1.-, 3.2.1.21
   H2O + dhurrin <-> beta-D-glucose + (S)-4-hydroxymandelonitrile  (intracellular)
   Genes: M5M_06650 or M5M_18340

7. amygdalin beta-glucosidase (MNXR8496_i), EC 3.2.1.117, 3.2.1.21
   H2O + (R)-amygdalin <-> (R)-prunasin + D-glucopyranose  (intracellular)
   Genes: M5M_06650 or M5M_18340

8. (R)-Prunasin beta-D-glucohydrolase (MNXR8497_i), EC 3.2.1.118, 3.2.1.21
   H2O + (R)-prunasin <-> mandelonitrile + D-glucopyranose  (intracellular)
   Genes: M5M_06650 or M5M_18340

9. L-Asparagine amidohydrolase (MNXR842_i), EC 3.5.1.1, 3.5.1.38, 3.5.5.4
   NH4(+) + L-aspartate(1-) <-> L-asparagine zwitterion + H2O  (intracellular)
   Genes: M5M_05045

10. L-aspartate:ammonia ligase (AMP-forming) (MNXR844_i), EC 6.3.1.1, 6.3.5.4
   H(+) + diphosphate(3-) + AMP + L-asparagine zwitterion <-> NH4(+) + ATP + L-aspartate(1-)  (intracellular)
   Genes: M5M_05045